Pyruvate metabolism in an organism or community that the file does not name
Subsystem of Gonzalez2010_N_pharaonis_metabolism (ankueken/network_reduction_by_balanced_complexes), a genome-scale metabolic model of an organism or community that the file does not name. It holds 9 reactions.
The model file names no subsystems; reactions are grouped by the subsystem or pathway that their identifiers have in BiGG, VMH, KEGG or MetaCyc, so a group may be only a fragment of its pathway.

1. Acetyl phosphate phosphohydrolase
   Acetyl phosphate + H2O → Orthophosphate + Acetate + H+  (intracellular)

2. Acetate:CoA ligase (AMP-forming)
   ATP + Acetate → Pyrophosphate + Acetyl adenylate  (intracellular)

3. Acetyl adenylate:CoA ligase (AMP-forming)
   CoA + Acetyl adenylate → AMP + Acetyl-CoA + H+  (intracellular)

4. L-Malate glyoxylate-lyase (CoA-acetylating)
   H2O + Glyoxylate + Acetyl-CoA → CoA + (S)-Malate + H+  (intracellular)

5. (S)-Malate:NADP+ oxidoreductase(oxaloacetate-decarboxylating)
   NADP+ + (S)-Malate → CO2 + NADPH + Pyruvate  (intracellular)

6. ATP:pyruvate,water phosphotransferase
   H2O + ATP + Pyruvate → Orthophosphate + AMP + 2 H+ + Phosphoenolpyruvate  (intracellular)

7. (R)-Lactate:NAD+ oxidoreductase
   NADH + Pyruvate + H+ → (R)-Lactate + NAD+  (intracellular)

8. (R)-Lactate:NAD+ oxidoreductase
   (R)-Lactate + NAD+ → NADH + Pyruvate + H+  (intracellular)

9. Acetyl-CoA hydrolase
   H2O + Acetyl-CoA → CoA + Acetate + H+  (intracellular)